Galactose metabolism in Escherichia coli KTE75
Subsystem of AGORA2 Escherichia coli KTE75, a genome-scale metabolic model of Escherichia coli KTE75, version 2.01. It holds 15 reactions and 26 genes.

1. galactose-6-phosphate isomerase (GAL6PI), EC 5.3.1.26
   6-Phospho-D-galactose <=> D-Tagatose 6-phosphate  (cytosol)
   Genes: A1UM_RS25275 or WP_000151723.1
   MetaNetX MNXR55526

2. Galactitol-1-phosphate dehydrogenase (GLTPD), EC 1.1.1.251
   Galactitol 1-phosphate + NAD+ <=> H+ + NADH + D-Tagatose 6-phosphate  (cytosol)
   Genes: (A1UM_RS00430 or WP_001563633.1) or (A1UM_RS00430 or WP_001563633.1)
   MetaNetX MNXR2713

3. galactonate dehydratase (GALCTND), EC 4.2.1.6
   D-Galactonate => 2-Dehydro-3-deoxy-D-galactonate + H2O  (cytosol)
   Genes: A1UM_RS13230 or A1UM_RS13230
   MetaNetX MNXR2500

4. 2-dehydro-3-deoxygalactonokinase (DDGALK), EC 2.7.1.58
   2-Dehydro-3-deoxy-D-galactonate + ATP => 2-Dehydro-3-deoxy-D-galactonate 6-phosphate + ADP + H+  (cytosol)
   Genes: WP_001562377.1 or A1UM_RS13220 or A1UM_RS12500
   MetaNetX MNXR33792

5. 2-dehydro-3-deoxy-6-phosphogalactonate aldolase (DDPGALA), EC 4.1.2.21
   2-Dehydro-3-deoxy-D-galactonate 6-phosphate <=> Glyceraldehyde 3-phosphate + Pyruvate  (cytosol)
   Genes: (A1UM_RS13225 or A1UM_RS12505) or A1UM_RS16635
   MetaNetX MNXR55208

6. Tagatose-bisphosphate aldolase (TGBPA), EC 4.1.2.40
   D-Tagatose 1,6-biphosphate <=> Dihydroxyacetone phosphate + Glyceraldehyde 3-phosphate  (cytosol)
   Genes: A1UM_RS16265
   MetaNetX MNXR51075

7. galactitol-1-phosphate:NAD+ oxidoreductase (GTLPOR)
   Galactitol 1-phosphate + NAD+ <=> L-Tagatose 6-phosphate + NADH  (cytosol)
   Genes: A1UM_RS00430 or WP_001563633.1

8. 3-Ketolactose galactohydrolase (KLGH)
   3-Ketolactose + H2O <=> 3-Keto-beta-D-galactose + beta D-glucose  (cytosol)
   Genes: A1UM_RS23975 or WP_001561517.1

9. b-galactosidase (LACZ), EC 3.2.1.23
   H2O + Lactose => D-Galactose + D-glucose  (cytosol)
   Genes: (WP_001561517.1 or A1UM_RS23975) or (A1UM_RS23975 or WP_001561517.1)
   MetaNetX MNXR93705

10. Galactokinase (GALK), EC 2.7.1.6
   ATP + D-Galactose => ADP + D-galactopyranose 1-phosphate + H+  (cytosol)
   Genes: WP_000053430.1 or A1UM_RS08770
   MetaNetX MNXR32659

11. Galactose-1-Phosphate Uridylyltransferase (GALT), EC 2.7.7.10, 2.7.7.64
   D-galactopyranose 1-phosphate + H+ + UTP <=> Diphosphate + UDP-D-galactose(2-)  (cytosol)
   Genes: A1UM_RS08765 or WP_000191497.1
   Rhea 14212; KEGG R00502; MetaNetX MNXR100014

12. UDPglucose 4-Epimerase (UDPG4E), EC 5.1.3.2
   UDPglucose <=> UDP-D-galactose(2-)  (cytosol)
   Genes: A1UM_RS00850 or WP_001265443.1 or A1UM_RS08760
   KEGG R00291; MetaNetX MNXR105057

13. UDPglucose-Hexose-1-Phosphate Uridylyltransferase (UGLT), EC 2.7.7.12
   D-galactopyranose 1-phosphate + UDPglucose <=> D-Glucose 1-phosphate + UDP-D-galactose(2-)  (cytosol)
   KEGG R00955; MetaNetX MNXR105090

14. UTP-Glucose-1-Phosphate Uridylyltransferase (GALU), EC 2.7.7.9
   D-Glucose 1-phosphate + H+ + UTP <=> Diphosphate + UDPglucose  (cytosol)
   Genes: A1UM_RS00855 or WP_000183060.1 or WP_000718995.1 or A1UM_RS05030
   MetaNetX MNXR69105

15. 1,4-Lactone hydroxyacylhydrolase (LHAH)
   1,4-Lactone + H2O <=> 4-Hydroxyacid + H+  (cytosol)
   Genes: WP_000635545.1